Metabolic pathways - Taylorella equigenitalis ATCC 35865 (part 4 of 5)
KEGG pathway tea01100
Organism: Taylorella equigenitalis ATCC 35865 (Prokaryotes > Bacteria > Betaproteobacteria > Taylorella)
Genes are placed on KEGG's reference pathway by orthology. The organism may not use every step.

[C10-C20 isoprenoid biosynthesis, bacteria (module M00364, partly present)]
(2) Geranyl diphosphate + Isopentenyl diphosphate <=> trans,trans-Farnesyl diphosphate. Geranyl diphosphate + Isopentenyl diphosphate <=> Diphosphate + trans,trans-Farnesyl diphosphate (R02003, EC 2.5.1.10). Catalysed by farnesyl diphosphate synthase: KUI_1079.
(3) trans,trans-Farnesyl diphosphate + Isopentenyl diphosphate <=> Geranylgeranyl diphosphate. Reaction R02061. No gene is listed for this step.

[Polyamine biosynthesis, arginine => agmatine => putrescine => spermidine (module M00133, partly present)]
(1) L-Arginine <=> Agmatine. L-Arginine <=> Agmatine + CO2 (R00566, EC 4.1.1.19). Catalysed by arginine decarboxylase: KUI_1442.
(2) Agmatine <=> Putrescine. Reaction R01157. No gene is listed for this step.
(3) New starting compound: S-Adenosyl-L-methionine <=> S-Adenosylmethioninamine. Reaction R00178. No gene is listed for this step.
(4) S-Adenosylmethioninamine + Putrescine <=> Spermidine. S-Adenosylmethioninamine + Putrescine <=> 5'-Methylthioadenosine + Spermidine (R01920, EC 2.5.1.16). Catalysed by spermidine synthase: KUI_0830.

[UDP-Glc biosynthesis, Glc => UDP-Glc (module M00549, partly present)]
(1) alpha-D-Glucose <=> alpha-D-Glucose 6-phosphate. Reaction R01786 or R02189. No gene is listed for this step.
(2) alpha-D-Glucose 6-phosphate <=> D-Glucose 1-phosphate. D-Glucose 1-phosphate <=> alpha-D-Glucose 6-phosphate (R00959, EC 5.4.2.2). Catalysed by phosphomannomutase / phosphoglucomutase: KUI_0345.
(3) D-Glucose 1-phosphate <=> UDP-glucose. UTP + D-Glucose 1-phosphate <=> Diphosphate + UDP-glucose (R00289, EC 2.7.7.9). Catalysed by UTP--glucose-1-phosphate uridylyltransferase: gtaB (KUI_1259).

[GDP-DDmanHep biosynthesis, sedoheptulose-7P => GDP-DDmanHep (module M01028, partly present)]
(1) Sedoheptulose 7-phosphate <=> D-glycero-alpha-D-manno-Heptose 7-phosphate (R09769, EC 5.3.1.28). Catalysed by D-sedoheptulose 7-phosphate isomerase: KUI_0247.
(2) D-glycero-alpha-D-manno-Heptose 7-phosphate <=> D-glycero-alpha-D-manno-Heptose 1,7-bisphosphate. Reaction R09770. No gene is listed for this step.
(3) D-glycero-alpha-D-manno-Heptose 1,7-bisphosphate <=> D-glycero-alpha-D-manno-Heptose 1-phosphate. D-glycero-alpha-D-manno-Heptose 1,7-bisphosphate + H2O <=> D-glycero-alpha-D-manno-Heptose 1-phosphate + Orthophosphate (R09771, EC 3.1.3.83). Catalysed by D-glycero-D-manno-heptose 1,7-bisphosphate phosphatase: KUI_1312.
(4) D-glycero-alpha-D-manno-Heptose 1-phosphate <=> GDP-D-glycero-alpha-D-manno-heptose. Reaction R09772. No gene is listed for this step.

[Further reactions]
- Palmitoyl-CoA <=> trans-Hexadec-2-enoyl-CoA. Palmitoyl-CoA + FAD <=> trans-Hexadec-2-enoyl-CoA + FADH2 (R01279, EC 1.3.8.7). Catalysed by acyl-CoA dehydrogenase: acd12 (KUI_1575).
- Tetradecanoyl-CoA <=> trans-Tetradec-2-enoyl-CoA. Tetradecanoyl-CoA + FAD <=> trans-Tetradec-2-enoyl-CoA + FADH2 (R03990, EC 1.3.8.7). Catalysed by acyl-CoA dehydrogenase: acd12.
- Lauroyl-CoA <=> 2-trans-Dodecenoyl-CoA. Lauroyl-CoA + FAD <=> 2-trans-Dodecenoyl-CoA + FADH2 (R03857, EC 1.3.8.7). Catalysed by acyl-CoA dehydrogenase: acd12.
- Decanoyl-CoA <=> trans-Dec-2-enoyl-CoA. Decanoyl-CoA + FAD <=> trans-Dec-2-enoyl-CoA + FADH2 (R04754, EC 1.3.8.7). Catalysed by acyl-CoA dehydrogenase: acd12.
- Octanoyl-CoA <=> trans-Oct-2-enoyl-CoA. Octanoyl-CoA + FAD <=> trans-Oct-2-enoyl-CoA + FADH2 (R03777, EC 1.3.8.7). Catalysed by acyl-CoA dehydrogenase: acd12.
- Hexanoyl-CoA <=> trans-Hex-2-enoyl-CoA. Hexanoyl-CoA + FAD <=> trans-Hex-2-enoyl-CoA + FADH2 (R04751, EC 1.3.8.7). Catalysed by acyl-CoA dehydrogenase: acd12.
- Butanoyl-CoA <=> Crotonoyl-CoA. Butanoyl-CoA + FAD <=> FADH2 + Crotonoyl-CoA (R01175, EC 1.3.8.7). Catalysed by acyl-CoA dehydrogenase: acd12.
- (3S)-Citramalyl-CoA <=> Acetyl-CoA + Pyruvate (R00237, EC 4.1.3.25). Catalysed by (S)-citramalyl-CoA lyase: KUI_1572.
- Pyruvate <=> Phosphoenolpyruvate. ATP + Pyruvate + H2O <=> AMP + Phosphoenolpyruvate + Orthophosphate (R00199, EC 2.7.9.2). Catalysed by pyruvate, water dikinase: pps (KUI_0812).
- 2-Oxoglutarate <=> L-Glutamate. L-Glutamate + NADP+ + H2O <=> 2-Oxoglutarate + Ammonia + NADPH + H+ (R00248, EC 1.4.1.4). Catalysed by glutamate dehydrogenase (NADP+): gdhA (KUI_1183).
- 4-Methylthio-2-oxobutanoic acid <=> L-Methionine. 4-Methylthio-2-oxobutanoic acid + L-Glutamate <=> L-Methionine + 2-Oxoglutarate (R07396, EC 2.6.1.57). Catalysed by aromatic-amino-acid transaminase: tyrB.
- Geranylgeranyl diphosphate <=> Prephytoene diphosphate. 2 Geranylgeranyl diphosphate <=> Diphosphate + Prephytoene diphosphate (R02065, EC 2.5.1.32). Catalysed by 15-cis-phytoene synthase: KUI_0718.
- Prephytoene diphosphate <=> 15-cis-Phytoene. Prephytoene diphosphate <=> Diphosphate + 15-cis-Phytoene (R04218, EC 2.5.1.32). Catalysed by 15-cis-phytoene synthase: KUI_0718.
- trans-Anhydromevalonate 5-phosphate <=> Isopentenyl phosphate. trans-Anhydromevalonate 5-phosphate <=> Isopentenyl phosphate + CO2 (R12895, EC 4.1.1.126). Catalysed by flavin prenyltransferase: KUI_0283.
- 5-Oxopentanoate <=> Glutarate. 5-Oxopentanoate + NAD+ + H2O <=> Glutarate + NADH + H+ (R02401, EC 1.2.1.20). Catalysed by succinate-semialdehyde dehydrogenase / glutarate-semialdehyde dehydrogenase: KUI_0836, gabD (KUI_0979).
- L-Lysine <=> D-Lysine (R00460, EC 5.1.1.10). Catalysed by amino-acid racemase: KUI_0958.
- L-Pipecolate <=> (S)-2,3,4,5-Tetrahydropyridine-2-carboxylate. (S)-2,3,4,5-Tetrahydropyridine-2-carboxylate <=> L-Pipecolate (R08414). Catalysed by L-pipecolate oxidase: KUI_1013.
- L-2-Aminoadipate 6-semialdehyde <=> L-2-Aminoadipate (R13037). Catalysed by L-aminoadipate-semialdehyde dehydrogenase: KUI_1015.
- L-2-Aminoadipate <=> 2-Oxoadipate. L-2-Aminoadipate + 2-Oxoglutarate <=> 2-Oxoadipate + L-Glutamate (R01939, EC 2.6.1.39). Catalysed by 2-aminoadipate transaminase: KUI_0613; 2-aminoadipate transaminase: KUI_1018.
- 2-Oxoadipate <=> (R)-2-Hydroxyglutarate. 2-Oxoadipate + Oxygen <=> (R)-2-Hydroxyglutarate + CO2 (R13011, EC 1.13.11.93). Catalysed by 2-oxoadipate dioxygenase/decarboxylase: KUI_1019.
- 5-(5-Phospho-D-ribosylaminoformimino)-1-(5-phosphoribosyl)-imidazole-4-carboxamide <=> N-(5'-Phospho-D-1'-ribulosylformimino)-5-amino-1-(5''-phospho-D-ribosyl)-4-imidazolecarboxamide (R04640, EC 5.3.1.16). Catalysed by phosphoribosylformimino-5-aminoimidazole carboxamide ribotide isomerase: hisA (KUI_1473).
- 2-Phosphoglycolate <=> Glycolate. 2-Phosphoglycolate + H2O <=> Glycolate + Orthophosphate (R01334, EC 3.1.3.18). Catalysed by phosphoglycolate phosphatase: KUI_0491.
- Glyoxylate + L-Glutamate <=> 2-Oxoglutarate + Glycine. Glycine + 2-Oxoglutarate <=> Glyoxylate + L-Glutamate (R00372, EC 2.6.1.-). Catalysed by 2-aminoadipate transaminase: KUI_0613.
- Glyoxylate <=> Glycine. L-Alanine + Glyoxylate <=> Pyruvate + Glycine (R00369, EC 2.6.1.-). Catalysed by 2-aminoadipate transaminase: KUI_0613.
- Demethylmenaquinol <=> Menaquinol. Demethylmenaquinol + S-Adenosyl-L-methionine <=> Menaquinol + S-Adenosyl-L-homocysteine (R09736, EC 2.1.1.163). Catalysed by demethylmenaquinone methyltransferase / 2-methoxy-6-polyprenyl-1,4-benzoquinol methylase: ubiE.
- Coproporphyrin III <=> Fe-coproporphyrin III. Fe-coproporphyrin III + 2 H+ <=> Coproporphyrin III + Fe2+ (R11329, EC 4.99.1.9). Catalysed by protoporphyrin/coproporphyrin ferrochelatase: hemH.
- Nicotinate D-ribonucleotide <=> Deamino-NAD+. ATP + Nicotinate D-ribonucleotide <=> Diphosphate + Deamino-NAD+ (R03005, EC 2.7.7.18). Catalysed by nicotinate-nucleotide adenylyltransferase: nadD (KUI_0532).
- Deamino-NAD+ <=> NAD+. ATP + Deamino-NAD+ + L-Glutamine + H2O <=> AMP + Diphosphate + NAD+ + L-Glutamate (R00257, EC 6.3.5.1). Catalysed by NAD+ synthase (glutamine-hydrolysing): nadE (KUI_0849).
- (Z)-But-2-ene-1,2,3-tricarboxylate <=> (2S,3R)-3-Hydroxybutane-1,2,3-tricarboxylate. (2S,3R)-3-Hydroxybutane-1,2,3-tricarboxylate <=> (Z)-But-2-ene-1,2,3-tricarboxylate + H2O (R04425, EC 4.2.1.99). Catalysed by aconitate hydratase 2 / 2-methylisocitrate dehydratase: acnB.
- 3-Methylbutanoyl-CoA <=> 3-Methylcrotonyl-CoA. 3-Methylbutanoyl-CoA + FAD <=> 3-Methylcrotonyl-CoA + FADH2 (R04095, EC 1.3.8.7). Catalysed by acyl-CoA dehydrogenase: acd12.
- D-Mannose 6-phosphate <=> D-Mannose 1-phosphate (R01818, EC 5.4.2.8). Catalysed by phosphomannomutase / phosphoglucomutase: KUI_0345.
- Anthraniloyl-CoA <=> 2-Methylquinolin-4-ol. Anthraniloyl-CoA + 2 Malonyl-CoA <=> 2-Methylquinolin-4-ol + 3 CO2 + 3 CoA (R12049, EC 2.3.1.-). Catalysed by acyl carrier protein: acpP (KUI_0500).
- Nitrite <=> Nitric oxide. Nitric oxide + H2O + Ferricytochrome c <=> Nitrite + Ferrocytochrome c + H+ (R00783, EC 1.7.2.1). Catalysed by nitrite reductase (NO-forming): nirK2 (KUI_1530).
- Nitrite <=> Nitric oxide. Nitric oxide + H2O + Oxidized azurin <=> Nitrite + Reduced azurin + H+ (R00785, EC 1.7.2.1). Catalysed by nitrite reductase (NO-forming): nirK2.
- Acetate <=> Acetyl-CoA. ATP + Acetate + CoA <=> AMP + Diphosphate + Acetyl-CoA (R00235, EC 6.2.1.1). Catalysed by acetyl-CoA synthetase: KUI_0580.
- IMP <=> Inosine. IMP + H2O <=> Inosine + Orthophosphate (R01126, EC 3.1.3.5). Catalysed by 5'/3'-nucleotidase: surE (KUI_0944).
- AMP <=> Adenosine. AMP + H2O <=> Adenosine + Orthophosphate (R00183, EC 3.1.3.5). Catalysed by 5'/3'-nucleotidase: surE.
- Thiamin monophosphate <=> Thiamine. Thiamin monophosphate + H2O <=> Thiamine + Orthophosphate (R02135, EC 3.1.3.1, 3.1.3.100). Catalysed by alkaline phosphatase: KUI_1446; ribosome biogenesis GTPase / thiamine phosphate phosphatase: KUI_0894.
- L-Threonine <=> 2-Oxobutanoate. L-Threonine <=> 2-Oxobutanoate + Ammonia (R00996, EC 4.3.1.19). Catalysed by threonine dehydratase: ilvA (KUI_0260).
- 7,8-Dihydroneopterin 3'-triphosphate <=> 6-Pyruvoyltetrahydropterin. 7,8-Dihydroneopterin 3'-triphosphate <=> 6-Pyruvoyltetrahydropterin + Triphosphate (R04286, EC 4.2.3.12). Catalysed by 6-pyruvoyltetrahydropterin/6-carboxytetrahydropterin synthase: KUI_0273.
- Ammonia <=> L-Glutamine. ATP + L-Glutamate + Ammonia <=> ADP + Orthophosphate + L-Glutamine (R00253, EC 6.3.1.2). Catalysed by glutamine synthetase: glnA (KUI_1067).
- (2R)-3-Sulfolactate <=> 3-Sulfopyruvate. (2R)-3-Sulfolactate + NAD+ <=> 3-Sulfopyruvate + NADH + H+ (R07136, EC 1.1.1.37). Catalysed by malate dehydrogenase: KUI_0978.
- L-Arginine <=> L-Ornithine + Urea. L-Arginine + H2O <=> L-Ornithine + Urea (R00551, EC 3.5.3.1). Catalysed by arginase: KUI_1586.
- (R)-Pantoate + beta-Alanine <=> Pantothenate. ATP + (R)-Pantoate + beta-Alanine <=> AMP + Diphosphate + Pantothenate (R02473, EC 6.3.2.1). Catalysed by pantoate--beta-alanine ligase: panC (KUI_0199).
- L-Serine <=> Pyruvate. L-Serine <=> Pyruvate + Ammonia (R00220, EC 4.3.1.19). Catalysed by threonine dehydratase: ilvA.
- 8-Amino-7-(carboxyamino)nonanoate <=> Dethiobiotin. 8-Amino-7-(carboxyamino)nonanoate + ATP <=> Dethiobiotin + ADP + Orthophosphate (R12934, EC 6.3.3.3). Catalysed by dethiobiotin synthetase: KUI_0296.
- dTDP-glucose <=> dTDP-4-oxo-6-deoxy-D-glucose. dTDP-glucose <=> dTDP-4-oxo-6-deoxy-D-glucose + H2O (R06513, EC 4.2.1.46). Catalysed by dTDP-glucose 4,6-dehydratase: rfbB (KUI_0064).
- CDP-4-dehydro-6-deoxy-D-glucose <=> CDP-4-dehydro-3,6-dideoxy-D-glucose. CDP-4-dehydro-3,6-dideoxy-D-glucose + NAD+ + H2O <=> CDP-4-dehydro-6-deoxy-D-glucose + NADH + H+ (R03391, EC 1.17.1.1). Catalysed by CDP-4-dehydro-6-deoxyglucose reductase, E3: ascD (KUI_0627).
- CDP-4-dehydro-6-deoxy-D-glucose <=> CDP-4-dehydro-3,6-dideoxy-D-glucose. CDP-4-dehydro-3,6-dideoxy-D-glucose + NADP+ + H2O <=> CDP-4-dehydro-6-deoxy-D-glucose + NADPH + H+ (R03392, EC 1.17.1.1). Catalysed by CDP-4-dehydro-6-deoxyglucose reductase, E3: ascD.
- 1D-myo-Inositol 3-phosphate <=> myo-Inositol. 1D-myo-Inositol 3-phosphate + H2O <=> myo-Inositol + Orthophosphate (R01187, EC 3.1.3.25). Catalysed by myo-inositol-1(or 4)-monophosphatase: ssyA (KUI_0592).
- (S)-1-Pyrroline-5-carboxylate <=> L-Proline. L-Proline + NADP+ <=> (S)-1-Pyrroline-5-carboxylate + NADPH + H+ (R01251, EC 1.5.1.2). Catalysed by pyrroline-5-carboxylate reductase: proC (KUI_0771).
- (S)-Malate <=> Pyruvate + CO2. (S)-Malate + NADP+ <=> Pyruvate + CO2 + NADPH + H+ (R00216, EC 1.1.1.40). Catalysed by malate dehydrogenase (oxaloacetate-decarboxylating)(NADP+): maeB (KUI_0702).
- 1-Acyl-sn-glycerol 3-phosphate <=> Phosphatidate. Phosphatidate + CoA <=> 1-Acyl-sn-glycerol 3-phosphate + Acyl-CoA (R02241, EC 2.3.1.51). Catalysed by 1-acyl-sn-glycerol-3-phosphate acyltransferase: plsC (KUI_1313).
- dTDP-4-dehydro-beta-L-rhamnose <=> dTDP-L-rhamnose. dTDP-L-rhamnose + NADP+ <=> dTDP-4-dehydro-beta-L-rhamnose + NADPH + H+ (R02777, EC 1.1.1.133). Catalysed by dTDP-4-dehydrorhamnose reductase: rmlD (KUI_0553).
- (S)-1-Pyrroline-5-carboxylate <=> L-Proline. L-Proline + NAD+ <=> (S)-1-Pyrroline-5-carboxylate + NADH + H+ (R01248, EC 1.5.1.2). Catalysed by pyrroline-5-carboxylate reductase: proC.
- GMP <=> Guanosine. GMP + H2O <=> Guanosine + Orthophosphate (R01227, EC 3.1.3.5). Catalysed by 5'/3'-nucleotidase: surE.
- UDP-N-acetyl-D-galactosamine <=> UDP-N-acetyl-D-galactosaminuronic acid. UDP-N-acetyl-D-galactosamine + 2 NAD+ + H2O <=> UDP-N-acetyl-D-galactosaminuronic acid + 2 NADH + 2 H+ (R06894, EC 1.1.1.-). Catalysed by UDP-N-acetyl-D-glucosamine/UDP-N-acetyl-D-galactosamine dehydrogenase: wbpO.
- Succinate semialdehyde <=> Succinate. Succinate semialdehyde + NAD+ + H2O <=> Succinate + NADH + H+ (R00713, EC 1.2.1.16). Catalysed by succinate-semialdehyde dehydrogenase / glutarate-semialdehyde dehydrogenase: KUI_0836, gabD.
- Succinate semialdehyde <=> Succinate. Succinate semialdehyde + NADP+ + H2O <=> Succinate + NADPH + H+ (R00714, EC 1.2.1.16, 1.2.1.79). Catalysed by succinate-semialdehyde dehydrogenase / glutarate-semialdehyde dehydrogenase: KUI_0836, gabD.
- Prephenate <=> L-Arogenate. Oxaloacetate + L-Arogenate <=> L-Aspartate + Prephenate (R01731, EC 2.6.1.57). Catalysed by aromatic-amino-acid transaminase: tyrB.
- Phosphatidate <=> CDP-diacylglycerol. CTP + Phosphatidate <=> Diphosphate + CDP-diacylglycerol (R01799, EC 2.7.7.41). Catalysed by phosphatidate cytidylyltransferase: cdsA (KUI_0799).
- L-Ornithine <=> D-Ornithine (R00672, EC 5.1.1.10). Catalysed by amino-acid racemase: KUI_0958.
- L-Arogenate <=> L-Phenylalanine. L-Arogenate <=> L-Phenylalanine + H2O + CO2 (R00691, EC 4.2.1.51). Catalysed by chorismate mutase / prephenate dehydratase: pheA.
- D-Glucose 1-phosphate <=> D-Glucose 6-phosphate (R08639, EC 5.4.2.2). Catalysed by phosphomannomutase / phosphoglucomutase: KUI_0345.
- Thiosulfate <=> Tetrathionate. 2 Thiosulfate + 2 Ferricytochrome c <=> Tetrathionate + 2 Ferrocytochrome c (R00029, EC 1.8.2.2). Catalysed by thiosulfate dehydrogenase: KUI_1261.
- Ubiquinone + NADH + H+ => Ubiquinol + NAD+. Ubiquinone + NADH + H+ + 4 H+ <=> Ubiquinol + NAD+ + 4 H+ (R11945, EC 7.1.1.2). Catalysed by NADH-quinone oxidoreductase subunit A: nuoA (KUI_0445); NADH-quinone oxidoreductase subunit B: nuoB (KUI_0446); NADH-quinone oxidoreductase subunit C: nuoC (KUI_0447); NADH-quinone oxidoreductase subunit D: nuoD (KUI_0448); NADH-quinone oxidoreductase subunit E: nuoE (KUI_0449); NADH-quinone oxidoreductase subunit F: nuoF (KUI_0450); NADH-quinone oxidoreductase subunit G: nuoG (KUI_0451); NADH-quinone oxidoreductase subunit H: nuoH (KUI_0452); NADH-quinone oxidoreductase subunit I: nuoI (KUI_0453); NADH-quinone oxidoreductase subunit J: nuoJ (KUI_0454); NADH-quinone oxidoreductase subunit K: nuoK (KUI_0455); NADH-quinone oxidoreductase subunit L: nuoL (KUI_0456); NADH-quinone oxidoreductase subunit M: nuoM (KUI_0457); NADH-quinone oxidoreductase subunit N: nuoN (KUI_0458).
- D-Ribose 5-phosphate <=> 5-Phospho-alpha-D-ribose 1-diphosphate. ATP + D-Ribose 5-phosphate <=> AMP + 5-Phospho-alpha-D-ribose 1-diphosphate (R01049, EC 2.7.6.1). Catalysed by ribose-phosphate pyrophosphokinase: prs (KUI_0351).
- 2-Oxoadipate <=> Glutaryl-CoA. 2-Oxoadipate + CoA + NAD+ <=> Glutaryl-CoA + CO2 + NADH + H+ (R01933, EC 1.2.1.-). Catalysed by dihydrolipoyl dehydrogenase: odhL, lpdA; 2-oxoglutarate dehydrogenase E2 component (dihydrolipoamide succinyltransferase): KUI_0704.
- Malonyl-[acyl-carrier protein] + Hexadecanoyl-[acp] <=> 3-Oxostearoyl-[acp]. Hexadecanoyl-[acp] + Malonyl-[acyl-carrier protein] <=> 3-Oxostearoyl-[acp] + Acyl-carrier protein + CO2 (R07762, EC 2.3.1.179). Catalysed by 3-oxoacyl-[acyl-carrier-protein] synthase II: fabF.
- 3-Oxostearoyl-[acp] <=> (3R)-3-Hydroxyoctadecanoyl-[acyl-carrier protein]. 3-Oxostearoyl-[acp] + NADPH + H+ <=> (3R)-3-Hydroxyoctadecanoyl-[acyl-carrier protein] + NADP+ (R07763, EC 1.1.1.100). Catalysed by 3-oxoacyl-[acyl-carrier protein] reductase: fabG.
- (3R)-3-Hydroxyoctadecanoyl-[acyl-carrier protein] <=> (2E)-Octadecenoyl-[acp]. (3R)-3-Hydroxyoctadecanoyl-[acyl-carrier protein] <=> (2E)-Octadecenoyl-[acp] + H2O (R07764, EC 2.3.1.-, 4.2.1.-). Catalysed by 3-hydroxyacyl-[acyl-carrier-protein] dehydratase: fabZ.
- (2E)-Octadecenoyl-[acp] <=> Octadecanoyl-[acyl-carrier protein]. (2E)-Octadecenoyl-[acp] + NADH + H+ <=> Octadecanoyl-[acyl-carrier protein] + NAD+ (R07765, EC 1.3.1.9). Catalysed by enoyl-[acyl-carrier protein] reductase I: envM.
- CoA <=> Acyl-carrier protein. CoA + Apo-[acyl-carrier protein] <=> Adenosine 3',5'-bisphosphate + Acyl-carrier protein (R01625, EC 2.7.8.7). Catalysed by holo-[acyl-carrier protein] synthase: acpS (KUI_0892).
- L-Glutamate <=> L-Glutamine. L-Glutamine + H2O <=> L-Glutamate + Ammonia (R00256, EC 6.3.5.5). Catalysed by carbamoyl-phosphate synthase large subunit: carB; carbamoyl-phosphate synthase small subunit: carA.
- L-Glutamate <=> D-Glutamate (R00260, EC 5.1.1.3). Catalysed by glutamate racemase: KUI_0665.
- L-Glutamate <=> (S)-1-Pyrroline-5-carboxylate. (S)-1-Pyrroline-5-carboxylate + NAD+ + 2 H2O <=> L-Glutamate + NADH + H+ (R00707, EC 1.2.1.88). Catalysed by RHH-type transcriptional regulator, proline utilization regulon repressor / proline dehydrogenase / delta 1-pyrroline-5-carboxylate dehydrogenase: KUI_0395.
- L-erythro-4-Hydroxyglutamate <=> L-1-Pyrroline-3-hydroxy-5-carboxylate. L-1-Pyrroline-3-hydroxy-5-carboxylate + NAD+ + 2 H2O <=> L-erythro-4-Hydroxyglutamate + NADH + H+ (R04444, EC 1.2.1.88). Catalysed by RHH-type transcriptional regulator, proline utilization regulon repressor / proline dehydrogenase / delta 1-pyrroline-5-carboxylate dehydrogenase: KUI_0395.
- L-erythro-4-Hydroxyglutamate <=> L-1-Pyrroline-3-hydroxy-5-carboxylate. L-1-Pyrroline-3-hydroxy-5-carboxylate + NADP+ + 2 H2O <=> L-erythro-4-Hydroxyglutamate + NADPH + H+ (R04445, EC 1.2.1.88). Catalysed by RHH-type transcriptional regulator, proline utilization regulon repressor / proline dehydrogenase / delta 1-pyrroline-5-carboxylate dehydrogenase: KUI_0395.
- L-erythro-4-Hydroxyglutamate <=> L-4-Hydroxyglutamate semialdehyde. L-erythro-4-Hydroxyglutamate + NADH + H+ <=> L-4-Hydroxyglutamate semialdehyde + NAD+ + H2O (R05051, EC 1.2.1.88). Catalysed by RHH-type transcriptional regulator, proline utilization regulon repressor / proline dehydrogenase / delta 1-pyrroline-5-carboxylate dehydrogenase: KUI_0395.
- (4R)-4-Hydroxy-2-oxoglutarate <=> L-erythro-4-Hydroxyglutamate. D-Aspartate + (4R)-4-Hydroxy-2-oxoglutarate <=> Oxaloacetate + L-erythro-4-Hydroxyglutamate (R05053, EC 2.6.1.21). Catalysed by D-alanine transaminase: KUI_0058.
- Pyruvate <=> (S)-Lactate. (S)-Lactate + 2 Ferricytochrome c <=> Pyruvate + 2 Ferrocytochrome c + 2 H+ (R00196, EC 1.1.2.3). Catalysed by L-lactate dehydrogenase (cytochrome): KUI_0666.
- Acetate <=> Acetyl adenylate. ATP + Acetate <=> Diphosphate + Acetyl adenylate (R00316, EC 6.2.1.1). Catalysed by acetyl-CoA synthetase: KUI_0580.
- Acetyl adenylate <=> Acetyl-CoA. Acetyl adenylate + CoA <=> AMP + Acetyl-CoA (R00236, EC 6.2.1.1). Catalysed by acetyl-CoA synthetase: KUI_0580.
- Acetaldehyde <=> Acetate. Acetaldehyde + NAD+ + H2O <=> Acetate + NADH + H+ (R00710, EC 1.2.1.3). Catalysed by alcohol / (R,R)-butanediol / aldehyde dehydrogenase: adh (KUI_0298).
- Pyruvate <=> Acetyl-CoA. Pyruvate + CoA + NAD+ <=> Acetyl-CoA + CO2 + NADH + H+ (R00209, EC 1.2.1.104). Catalysed by pyruvate dehydrogenase E1 component: aceE (KUI_0781); dihydrolipoyl dehydrogenase: odhL, lpdA; pyruvate dehydrogenase E2 component (dihydrolipoyllysine-residue acetyltransferase): aceF (KUI_0782).
- Pyruvate <=> D-Alanine. D-Alanine + 2-Oxoglutarate <=> Pyruvate + D-Glutamate (R01148, EC 2.6.1.21). Catalysed by D-alanine transaminase: KUI_0058.
- D-Alanine <=> D-Alanyl-D-alanine. ATP + 2 D-Alanine <=> ADP + Orthophosphate + D-Alanyl-D-alanine (R01150, EC 6.3.2.4). Catalysed by D-alanine-D-alanine ligase: ddlB (KUI_1298).
- Pyruvate <=> D-Alanine. D-Amino acid + Pyruvate <=> 2-Oxo acid + D-Alanine (R01344, EC 2.6.1.21). Catalysed by D-alanine transaminase: KUI_0058.
- Pyruvate <=> Mercaptopyruvate. Mercaptopyruvate + Thioredoxin <=> Hydrogen sulfide + Pyruvate + Thioredoxin disulfide (R03105, EC 2.8.1.2). Catalysed by thiosulfate/3-mercaptopyruvate sulfurtransferase: KUI_1086.
- L-Cysteine <=> D-Cysteine (R00903, EC 5.1.1.10). Catalysed by amino-acid racemase: KUI_0958.
- L-Cysteine + [Enzyme]-cysteine <=> [Enzyme]-S-sulfanylcysteine. [Enzyme]-cysteine + L-Cysteine <=> [Enzyme]-S-sulfanylcysteine + L-Alanine (R07460, EC 2.8.1.7). Catalysed by cysteine desulfurase: iscS (KUI_0636).
- 2-Oxoglutarate <=> Succinyl-CoA. 2-Oxoglutarate + CoA + NAD+ <=> Succinyl-CoA + CO2 + NADH + H+ (R08549, EC 1.2.1.105). Catalysed by 2-oxoglutarate dehydrogenase E1 component: sucA; dihydrolipoyl dehydrogenase: odhL, lpdA; 2-oxoglutarate dehydrogenase E2 component (dihydrolipoamide succinyltransferase): KUI_0704.
- L-Glutamine <=> D-Glutamine (R00579, EC 5.1.1.10). Catalysed by amino-acid racemase: KUI_0958.
- (3S)-Citramalyl-CoA <=> Itaconyl-CoA. (3S)-Citramalyl-CoA <=> Itaconyl-CoA + H2O (R02491, EC 4.2.1.56). Catalysed by itaconyl-CoA hydratase / mesaconyl-C4 CoA hydratase: KUI_1574.
- (3S)-Citramalyl-CoA <=> (S)-2-Methylmalate. Succinyl-CoA + (S)-2-Methylmalate <=> Succinate + (3S)-Citramalyl-CoA (R03154, EC 2.8.3.22). Catalysed by itaconate CoA-transferase: KUI_1573.
- 2-Methylpropanoyl-CoA <=> 2-Methylprop-2-enoyl-CoA. 2-Methylpropanoyl-CoA + Acceptor <=> 2-Methylprop-2-enoyl-CoA + Reduced acceptor (R02661, EC 1.3.8.7). Catalysed by acyl-CoA dehydrogenase: acd12.
- D-Phenylalanine <=> Phenylpyruvate. D-Phenylalanine + 2-Oxoglutarate <=> Phenylpyruvate + D-Glutamate (R01582, EC 2.6.1.21). Catalysed by D-alanine transaminase: KUI_0058.
- 3-Fumarylpyruvate <=> Fumarate + Pyruvate. 3-Fumarylpyruvate + H2O <=> Fumarate + Pyruvate (R01085, EC 3.7.1.20). Catalysed by fumarylpyruvate hydrolase: KUI_0220.
- Itaconate <=> Itaconyl-CoA. ATP + Itaconate + CoA <=> ADP + Orthophosphate + Itaconyl-CoA (R02404, EC 6.2.1.5). Catalysed by succinyl-CoA synthetase alpha subunit: sucD; succinyl-CoA synthetase beta subunit: sucCD.
- Itaconate <=> Itaconyl-CoA. Succinyl-CoA + Itaconate <=> Succinate + Itaconyl-CoA (R02407, EC 2.8.3.-). Catalysed by itaconate CoA-transferase: KUI_1573.
- GTP <=> Guanosine 3'-diphosphate 5'-triphosphate. ATP + GTP <=> AMP + Guanosine 3'-diphosphate 5'-triphosphate (R00429, EC 2.7.6.5). Catalysed by GTP pyrophosphokinase: relA (KUI_0487); GTP diphosphokinase / guanosine-3',5'-bis(diphosphate) 3'-diphosphatase: spoT (KUI_0710).
- Guanosine 3'-diphosphate 5'-triphosphate <=> Guanosine 3',5'-bis(diphosphate). Guanosine 3'-diphosphate 5'-triphosphate + H2O <=> Guanosine 3',5'-bis(diphosphate) + Orthophosphate (R03409, EC 3.6.1.11, 3.6.1.40). Catalysed by exopolyphosphatase / guanosine-5'-triphosphate,3'-diphosphate pyrophosphatase: ppx (KUI_1225).
- Guanosine 3',5'-bis(diphosphate) <=> GDP. Guanosine 3',5'-bis(diphosphate) + H2O <=> GDP + Diphosphate (R00336, EC 3.1.7.2). Catalysed by GTP diphosphokinase / guanosine-3',5'-bis(diphosphate) 3'-diphosphatase: spoT; guanosine-3',5'-bis(diphosphate) 3'-pyrophosphohydrolase: KUI_1168.
- Xanthosine 5'-phosphate <=> Xanthosine. Xanthosine 5'-phosphate + H2O <=> Xanthosine + Orthophosphate (R02719, EC 3.1.3.5). Catalysed by 5'/3'-nucleotidase: surE.
- dGTP <=> dGMP. dGTP + H2O <=> dGMP + Diphosphate (R01855, EC 3.6.1.-). Catalysed by XTP/dITP diphosphohydrolase: KUI_1069.
- dGTP <=> Deoxyguanosine. dGTP + H2O <=> Deoxyguanosine + Triphosphate (R01856, EC 3.1.5.1). Catalysed by dGTPase: KUI_1495.
- Deoxyguanosine <=> dGMP. dGMP + H2O <=> Deoxyguanosine + Orthophosphate (R01968, EC 3.1.3.5). Catalysed by 5'/3'-nucleotidase: surE.
- Dihydrofolate <=> Folate. Dihydrofolate + NAD+ <=> Folate + NADH + H+ (R02235, EC 1.5.1.3). Catalysed by dihydrofolate reductase: folA.
- Folate <=> Tetrahydrofolate. Tetrahydrofolate + 2 NAD+ <=> Folate + 2 NADH + 2 H+ (R00937, EC 1.5.1.3). Catalysed by dihydrofolate reductase: folA.
- Tetrahydrofolate <=> 10-Formyltetrahydrofolate. 10-Formyltetrahydrofolate + H2O <=> Formate + Tetrahydrofolate (R00944, EC 3.5.1.10). Catalysed by formyltetrahydrofolate deformylase: purU (KUI_0320).
- Folinic acid <=> 5,10-Methenyltetrahydrofolate. ATP + Folinic acid + H+ <=> ADP + Orthophosphate + 5,10-Methenyltetrahydrofolate (R02301, EC 6.3.3.2). Catalysed by 5-formyltetrahydrofolate cyclo-ligase: KUI_1414.
- Tetrahydrofolate <=> 10-Formyltetrahydrofolate. L-Methionyl-tRNA + 10-Formyltetrahydrofolate <=> Tetrahydrofolate + N-Formylmethionyl-tRNA (R03940, EC 2.1.2.9). Catalysed by methionyl-tRNA formyltransferase: fmt (KUI_0071).
- Tetrahydrofolate <=> 5,10-Methenyltetrahydrofolate. 5'-Phosphoribosylglycinamide + 5,10-Methenyltetrahydrofolate + H2O <=> 5'-Phosphoribosyl-N-formylglycinamide + Tetrahydrofolate (R04326, EC 2.1.2.2). Catalysed by phosphoribosylglycinamide formyltransferase 1: purN.
- Folate <=> Tetrahydrofolate. Tetrahydrofolate + 2 NADP+ <=> Folate + 2 NADPH + 2 H+ (R00940, EC 1.5.1.3). Catalysed by dihydrofolate reductase: folA.
- Dihydrofolate <=> Folate. Dihydrofolate + NADP+ <=> Folate + NADPH + H+ (R02236, EC 1.5.1.3). Catalysed by dihydrofolate reductase: folA.
- L-Methionine <=> Methanethiol. O-Acetyl-L-homoserine + Methanethiol <=> L-Methionine + Acetate (R00651, EC 2.5.1.49). Catalysed by O-acetylhomoserine (thiol)-lyase: KUI_0752.
- Thiosulfate <=> Sulfite. Thiosulfate + Cyanide ion <=> Sulfite + Thiocyanate (R01931, EC 2.8.1.1). Catalysed by thiosulfate/3-mercaptopyruvate sulfurtransferase: KUI_1086.
- P1,P4-Bis(5'-adenosyl)tetraphosphate <=> ADP. P1,P4-Bis(5'-adenosyl)tetraphosphate + H2O <=> 2 ADP (R00125, EC 3.6.1.41). Catalysed by bis(5'-nucleosyl)-tetraphosphatase (symmetrical): apaH (KUI_1402).
- AMP <=> Adenosine. ATP + Adenosine <=> ADP + AMP (R00185, EC 2.7.1.20). Catalysed by adenosine kinase: adoK (KUI_1394).
- AMP <=> Adenine. AMP + Diphosphate <=> Adenine + 5-Phospho-alpha-D-ribose 1-diphosphate (R00190, EC 2.4.2.7). Catalysed by adenine phosphoribosyltransferase: apt (KUI_0259).
